SRR9219862.asm1 (Gibbons-Lab/2021_microbiome_course_data): Glutathione metabolism
Organism: an organism or community that the file does not name
3 reactions and 4 genes.
The model file names no subsystems; reactions are grouped by the subsystem or pathway that their identifiers have in BiGG, VMH, KEGG or MetaCyc, so a group may be only a fragment of its pathway.

1. Glutathione peroxidase, EC 1.11.1.9
   2 Reduced glutathione + Hydrogen peroxide -> Oxidized glutathione + 2 H2O  (extracellular space)
   Genes: k141_902_204
   Rhea 16833, 16834; KEGG R00274; MetaNetX MNXR100446

2. Glutathione peridoxase, EC 1.11.1.9
   2 Reduced glutathione + Hydrogen peroxide -> Oxidized glutathione + 2 H2O  (cytosol)
   Genes: k141_285_42 or k141_834_27 or k141_902_204
   Rhea 16833, 16834; KEGG R00274; MetaNetX MNXR100446

3. Glutathione hydralase (periplasmic), EC 3.4.19.13
   Reduced glutathione + H2O -> Cys Gly + L-Glutamate  (cytosol)
   Genes: k141_715_110
   Rhea 28807, 28808; KEGG R00494; MetaNetX MNXR100136

Genes: k141_902_204, k141_285_42, k141_834_27, k141_715_110